Bile acid metabolism in Lactobacillus rhamnosus LRHMDP3
Subsystem of AGORA2 Lactobacillus rhamnosus LRHMDP3, a genome-scale metabolic model of Lactobacillus rhamnosus LRHMDP3, version 2.01. It holds 3 reactions and 6 genes.
Reactions are grouped by the subsystem they have in other AGORA2 strains.

reaction | equation | compartment | EC | gene rule | PMID
7alpha,12alpha-dihydroxy-3-oxochol-4-enoate hydro-lyase | 7alpha,12alpha-Dihydroxy-3-oxochol-4-enoate <-> H2O + 12alpha-Hydroxy-3-oxochola-4,6-dienoate | cytoplasm | - | WP_005715966.1 | -
Glycodeoxycholate hydrolysis by bile salt hydrolase (EC 3.5.1.24) | Glycodeoxycholic Acid + H2O -> deoxycholic acid + Glycine + H+ | extracellular | - | LRHMDP3_RS03140 or WP_005716197.1 or EL173_RS08010 or LRHMDP3_RS05270 or WP_005714962.1 | -
Taurodeoxycholate hydrolysis by bile salt hydrolase (EC 3.5.1.24) | H2O + Taurodeoxycholic acid -> deoxycholic acid + Taurine | extracellular | - | LRHMDP3_RS03140 or WP_005714962.1 or LRHMDP3_RS05270 or EL173_RS08010 or WP_005716197.1 | -

Genes: WP_005715966.1, LRHMDP3_RS03140, WP_005716197.1, EL173_RS08010, LRHMDP3_RS05270, WP_005714962.1